adenosylcobalamin biosynthesis from adenosylcobinamide-GDP I in an organism or community that the file does not name
Subsystem of C_acetobutylicum (DriesClose/Validation-PaRMMoSaHN), a genome-scale metabolic model of an organism or community that the file does not name. It holds 6 reactions and 2 genes.

1. Nicotinate-nucleotide:dimethylbenzimidazole phospho-D-ribosyltransferase (rxn02897_c0), EC 2.4.2.21
   Nicotinate ribonucleotide + Dimethylbenzimidazole <-> H+ + Niacin + alpha-Ribazole 5'-phosphate  (cytosol)
   Genes: BCPNCO_07170
   KEGG R04148; MetaNetX MNXR101979

2. alpha-ribazole 5-phosphate phosphatase (rxn03150_c0), EC 3.1.3.73
   H2O + alpha-Ribazole 5'-phosphate -> Phosphate + alpha-Ribazole  (cytosol)
   KEGG R04594; MetaNetX MNXR104116

3. Adenosylcobalamin 5'-phosphate synthase (rxn03538_c0), EC 2.7.8.26
   alpha-Ribazole + Adenosylcobinamide-GDP <-> H+ + GMP + Calomide  (cytosol)
   Genes: BCPNCO_07230
   KEGG R05223; MetaNetX MNXR95469

4. Nicotinate-nucleotide 5-hydroxybenzimidazole phosphoribosyltransferase (rxn10582_c0), EC 2.4.2.21
   Nicotinate ribonucleotide + 5-hydroxybenzimidazole -> H+ + Niacin + N1-(5-Phospho-alpha-D-ribosyl)-5-hydroxybenzimidazole  (cytosol)
   Genes: BCPNCO_07170

5. adenosylcobinamide-GDP ribazoletransferase (rxn46006_c0), EC 2.7.8.26
   Adenosylcobinamide-GDP + N1-(5-Phospho-alpha-D-ribosyl)-5-hydroxybenzimidazole -> H+ + GMP + Coalpha-[alpha-(5-hydroxybenzimidazolyl)]-Cobeta-adenosylcobamide 5'-phosphate  (cytosol)
   Genes: BCPNCO_07230

6. adenosylcobalamin/?-ribazole phosphatase (rxn48494_c0), EC 3.1.3.73
   H2O + Coalpha-[alpha-(5-hydroxybenzimidazolyl)]-Cobeta-adenosylcobamide 5'-phosphate -> Phosphate + Coalpha-[alpha-(5-hydroxybenzimidazolyl)]-Cobeta-adenosylcobamide  (cytosol)